2-Oxocarboxylic acid metabolism - Mycoplasma tauri
KEGG pathway mtau01210
Organism: Mycoplasma tauri (Prokaryotes > Bacteria > Mycoplasmatota > Mycoplasma)
Derived from the reference map by orthology, which does not show that the pathway is active here.
Only part of this genome's gene assignments is listed here.
Class: Pathway map

[Reactions]
  2-Oxoglutarate => Succinyl-CoA. 2-Oxoglutarate + CoA + NAD+ <=> Succinyl-CoA + CO2 + NADH + H+ (R08549, EC 1.2.1.105). Catalysed by dihydrolipoyl dehydrogenase: lpdA (JS510_02285).
  2-Oxoadipate => Glutaryl-CoA. 2-Oxoadipate + CoA + NAD+ <=> Glutaryl-CoA + CO2 + NADH + H+ (R01933, EC 1.2.1.-). Catalysed by dihydrolipoyl dehydrogenase: lpdA.
  Pyruvate => Acetyl-CoA. Pyruvate + CoA + NAD+ <=> Acetyl-CoA + CO2 + NADH + H+ (R00209, EC 1.2.1.104). Catalysed by pyruvate dehydrogenase E1 component subunit alpha: JS510_02265; dihydrolipoyl dehydrogenase: lpdA.
  3-Methyl-2-oxobutanoic acid => 2-Methylpropanoyl-CoA. 3-Methyl-2-oxobutanoic acid + CoA + NAD+ <=> 2-Methylpropanoyl-CoA + CO2 + NADH + H+ (R01210, EC 1.2.1.25). Catalysed by dihydrolipoyl dehydrogenase: lpdA.
  (S)-3-Methyl-2-oxopentanoic acid => (S)-2-Methylbutanoyl-CoA. (S)-3-Methyl-2-oxopentanoic acid + CoA + NAD+ <=> (S)-2-Methylbutanoyl-CoA + CO2 + NADH + H+ (R03171, EC 1.2.1.25). Catalysed by dihydrolipoyl dehydrogenase: lpdA.
  4-Methyl-2-oxopentanoate => 3-Methylbutanoyl-CoA. 4-Methyl-2-oxopentanoate + CoA + NAD+ <=> 3-Methylbutanoyl-CoA + CO2 + NADH + H+ (R01651, EC 1.2.1.25). Catalysed by dihydrolipoyl dehydrogenase: lpdA.
